One subsystem of S70_minglc_871_04-11-2021 (andreas-wagner-uzh/community-assembly-2022), a genome-scale metabolic model of an organism or community that the file does not name: 5 reactions.
The model file names no subsystems; reactions are grouped by the subsystem or pathway that their identifiers have in BiGG, VMH, KEGG or MetaCyc, so a group may be only a fragment of its pathway.

- Oxaloacetate + ITP => CO2 + Phosphoenolpyruvate + IDP in the cytosol. ITP:oxaloacetate carboxy-lyase (transphosphorylating), no gene assigned.
- Pyrroloquinoline-quinone + etoh <=> Acetaldehyde + PQQH2 in the cytosol. alcohol dehydrogenase, forward rxn (ethanol -> acetaldehyde), no gene assigned.
- NADP + etoh <=> NADPH + H+ + Acetaldehyde in the cytosol. Ethanol:NADP+ oxidoreductase, no gene assigned.
- NADH + H+ + 1,3-Bisphospho-D-glycerate => NAD + Phosphate + Glyceraldehyde3-phosphate in the cytosol. D-Glyceraldehyde-3-phosphate:NAD+ oxidoreductase(phosphorylating), no gene assigned.
- 1,3-Bisphospho-D-glycerate <=> DPG in the cytosol. 3-Phospho-D-glyceroyl phosphate 2,3-phosphomutase, no gene assigned.

Subsystem: Glycolysis / Gluconeogenesis